Glycerophospholipid metabolism in Saccharomyces cerevisiae S288C (part 2 of 2)
Subsystem of Model Exported from COBRA Toolbox (hongzhonglu/yeast_GEM_multi_omics_analysis), a genome-scale metabolic model of Saccharomyces cerevisiae S288C. It holds 197 reactions and 21 genes.

- CDP-diacylglycerol (1-16:0, 2-16:1) + phosphatidylglycerol (1-18:0, 2-16:1) => 2 H+ + CMP + cardiolipin (1-16:0, 2-16:1, 3-18:0, 4-16:1) in the cytoplasm. CL synthase (1-16:0, 2-16:1, 3-18:0, 4-16:1), mitochondrial membrane, encoded by CRD1 [YDL142C]. model.S(1588,1242) curated (PR #222)
- H2O + cardiolipin (1-16:0, 2-16:1, 3-18:0, 4-16:1) => H+ + palmitate + monolysocardiolipin (2-16:1, 3-18:0, 4-16:1) in the cytoplasm. CL (1-16:0, 2-16:1, 3-18:0, 4-16:1) phospholipase (1-position), mitochondrial membrane, encoded by CLD1 [YGR110W].
- H2O + cardiolipin (1-16:0, 2-16:1, 3-18:0, 4-16:1) => H+ + stearate + monolysocardiolipin (1-16:0, 2-16:1, 4-16:1) in the cytoplasm. CL (1-16:0, 2-16:1, 3-18:0, 4-16:1) phospholipase (3-position), mitochondrial membrane, encoded by CLD1 [YGR110W].
- CDP-diacylglycerol (1-16:0, 2-16:1) + phosphatidylglycerol (1-18:1, 2-16:1) => 2 H+ + CMP + cardiolipin (1-16:0, 2-16:1, 3-18:1, 4-16:1) in the cytoplasm. CL synthase (1-16:0, 2-16:1, 3-18:1, 4-16:1), mitochondrial membrane, encoded by CRD1 [YDL142C]. model.S(1588,1243) curated (PR #222)
- H2O + cardiolipin (1-16:0, 2-16:1, 3-18:1, 4-16:1) => H+ + palmitate + monolysocardiolipin (2-16:1, 3-18:1, 4-16:1) in the cytoplasm. CL (1-16:0, 2-16:1, 3-18:1, 4-16:1) phospholipase (1-position), mitochondrial membrane, encoded by CLD1 [YGR110W].
- CDP-diacylglycerol (1-16:0, 2-16:1) + phosphatidylglycerol (1-16:0, 2-18:1) => 2 H+ + CMP + cardiolipin (1-16:0, 2-16:1, 3-16:0, 4-18:1) in the cytoplasm. CL synthase (1-16:0, 2-16:1, 3-16:0, 4-18:1), mitochondrial membrane, encoded by CRD1 [YDL142C]. model.S(1588,1244) curated (PR #222)
- H2O + cardiolipin (1-16:0, 2-16:1, 3-16:0, 4-18:1) => H+ + palmitate + monolysocardiolipin (2-16:1, 3-16:0, 4-18:1) in the cytoplasm. CL (1-16:0, 2-16:1, 3-16:0, 4-18:1) phospholipase (1-position), mitochondrial membrane, encoded by CLD1 [YGR110W].
- H2O + cardiolipin (1-16:0, 2-16:1, 3-16:0, 4-18:1) => H+ + palmitate + monolysocardiolipin (1-16:0, 2-16:1, 4-18:1) in the cytoplasm. CL (1-16:0, 2-16:1, 3-16:0, 4-18:1) phospholipase (3-position), mitochondrial membrane, encoded by CLD1 [YGR110W].
- CDP-diacylglycerol (1-16:1, 2-16:1) + phosphatidylglycerol (1-16:0, 2-16:1) => 2 H+ + CMP + cardiolipin (1-16:1, 2-16:1, 3-16:0, 4-16:1) in the cytoplasm. CL synthase (1-16:1, 2-16:1, 3-16:0, 4-16:1), mitochondrial membrane, encoded by CRD1 [YDL142C]. model.S(1588,1246) curated (PR #222)
- H2O + cardiolipin (1-16:1, 2-16:1, 3-16:0, 4-16:1) => H+ + palmitate + monolysocardiolipin (1-16:1, 2-16:1, 4-16:1) in the cytoplasm. CL (1-16:1, 2-16:1, 3-16:0, 4-16:1) phospholipase (3-position), mitochondrial membrane, encoded by CLD1 [YGR110W].
- CDP-diacylglycerol (1-16:1, 2-16:1) + phosphatidylglycerol (1-16:1, 2-16:1) => 2 H+ + CMP + cardiolipin (1-16:1, 2-16:1, 3-16:1, 4-16:1) in the cytoplasm. CL synthase (1-16:1, 2-16:1, 3-16:1, 4-16:1), mitochondrial membrane, encoded by CRD1 [YDL142C]. model.S(1588,1247) curated (PR #222)
- CDP-diacylglycerol (1-16:1, 2-16:1) + phosphatidylglycerol (1-18:0, 2-16:1) => 2 H+ + CMP + cardiolipin (1-16:1, 2-16:1, 3-18:0, 4-16:1) in the cytoplasm. CL synthase (1-16:1, 2-16:1, 3-18:0, 4-16:1), mitochondrial membrane, encoded by CRD1 [YDL142C]. model.S(1588,1248) curated (PR #222)
- H2O + cardiolipin (1-16:1, 2-16:1, 3-18:0, 4-16:1) => H+ + stearate + monolysocardiolipin (1-16:1, 2-16:1, 4-16:1) in the cytoplasm. CL (1-16:1, 2-16:1, 3-18:0, 4-16:1) phospholipase (3-position), mitochondrial membrane, encoded by CLD1 [YGR110W].
- CDP-diacylglycerol (1-16:1, 2-16:1) + phosphatidylglycerol (1-18:1, 2-16:1) => 2 H+ + CMP + cardiolipin (1-16:1, 2-16:1, 3-18:1, 4-16:1) in the cytoplasm. CL synthase (1-16:1, 2-16:1, 3-18:1, 4-16:1), mitochondrial membrane, encoded by CRD1 [YDL142C]. model.S(1588,1249) curated (PR #222)
- CDP-diacylglycerol (1-16:1, 2-16:1) + phosphatidylglycerol (1-16:0, 2-18:1) => 2 H+ + CMP + cardiolipin (1-16:1, 2-16:1, 3-16:0, 4-18:1) in the cytoplasm. CL synthase (1-16:1, 2-16:1, 3-16:0, 4-18:1), mitochondrial membrane, encoded by CRD1 [YDL142C]. model.S(1588,1250) curated (PR #222)
- H2O + cardiolipin (1-16:1, 2-16:1, 3-16:0, 4-18:1) => H+ + palmitate + monolysocardiolipin (1-16:1, 2-16:1, 4-18:1) in the cytoplasm. CL (1-16:1, 2-16:1, 3-16:0, 4-18:1) phospholipase (3-position), mitochondrial membrane, encoded by CLD1 [YGR110W].
- CDP-diacylglycerol (1-18:1, 2-16:1) + phosphatidylglycerol (1-16:0, 2-16:1) => 2 H+ + CMP + cardiolipin (1-18:1, 2-16:1, 3-16:0, 4-16:1) in the cytoplasm. CL synthase (1-18:1, 2-16:1, 3-16:0, 4-16:1), mitochondrial membrane, encoded by CRD1 [YDL142C]. model.S(1588,1258) curated (PR #222)
- H2O + cardiolipin (1-18:1, 2-16:1, 3-16:0, 4-16:1) => H+ + palmitate + monolysocardiolipin (1-18:1, 2-16:1, 4-16:1) in the cytoplasm. CL (1-18:1, 2-16:1, 3-16:0, 4-16:1) phospholipase (3-position), mitochondrial membrane, encoded by CLD1 [YGR110W].
- CDP-diacylglycerol (1-18:1, 2-16:1) + phosphatidylglycerol (1-16:1, 2-16:1) => 2 H+ + CMP + cardiolipin (1-18:1, 2-16:1, 3-16:1, 4-16:1) in the cytoplasm. CL synthase (1-18:1, 2-16:1, 3-16:1, 4-16:1), mitochondrial membrane, encoded by CRD1 [YDL142C]. model.S(1588,1259) curated (PR #222)
- CDP-diacylglycerol (1-18:1, 2-16:1) + phosphatidylglycerol (1-18:0, 2-16:1) => 2 H+ + CMP + cardiolipin (1-18:1, 2-16:1, 3-18:0, 4-16:1) in the cytoplasm. CL synthase (1-18:1, 2-16:1, 3-18:0, 4-16:1), mitochondrial membrane, encoded by CRD1 [YDL142C]. model.S(1588,1260) curated (PR #222)
- H2O + cardiolipin (1-18:1, 2-16:1, 3-18:0, 4-16:1) => H+ + stearate + monolysocardiolipin (1-18:1, 2-16:1, 4-16:1) in the cytoplasm. CL (1-18:1, 2-16:1, 3-18:0, 4-16:1) phospholipase (3-position), mitochondrial membrane, encoded by CLD1 [YGR110W].
- CDP-diacylglycerol (1-18:1, 2-16:1) + phosphatidylglycerol (1-18:1, 2-16:1) => 2 H+ + CMP + cardiolipin (1-18:1, 2-16:1, 3-18:1, 4-16:1) in the cytoplasm. CL synthase (1-18:1, 2-16:1, 3-18:1, 4-16:1), mitochondrial membrane, encoded by CRD1 [YDL142C]. model.S(1588,1261) curated (PR #222)
- CDP-diacylglycerol (1-18:1, 2-16:1) + phosphatidylglycerol (1-16:0, 2-18:1) => 2 H+ + CMP + cardiolipin (1-18:1, 2-16:1, 3-16:0, 4-18:1) in the cytoplasm. CL synthase (1-18:1, 2-16:1, 3-16:0, 4-18:1), mitochondrial membrane, encoded by CRD1 [YDL142C]. model.S(1588,1262) curated (PR #222)
- H2O + cardiolipin (1-18:1, 2-16:1, 3-16:0, 4-18:1) => H+ + palmitate + monolysocardiolipin (1-18:1, 2-16:1, 4-18:1) in the cytoplasm. CL (1-18:1, 2-16:1, 3-16:0, 4-18:1) phospholipase (3-position), mitochondrial membrane, encoded by CLD1 [YGR110W].
- CDP-diacylglycerol (1-16:0, 2-18:1) + phosphatidylglycerol (1-16:0, 2-16:1) => 2 H+ + CMP + cardiolipin (1-16:0, 2-18:1, 3-16:0, 4-16:1) in the cytoplasm. CL synthase (1-16:0, 2-18:1, 3-16:0, 4-16:1), mitochondrial membrane, encoded by CRD1 [YDL142C]. model.S(1588,1264) curated (PR #222)
- H2O + cardiolipin (1-16:0, 2-18:1, 3-16:0, 4-16:1) => H+ + palmitate + monolysocardiolipin (2-18:1, 3-16:0, 4-16:1) in the cytoplasm. CL (1-16:0, 2-18:1, 3-16:0, 4-16:1) phospholipase (1-position), mitochondrial membrane, encoded by CLD1 [YGR110W].
- H2O + cardiolipin (1-16:0, 2-18:1, 3-16:0, 4-16:1) => H+ + palmitate + monolysocardiolipin (1-16:0, 2-18:1, 4-16:1) in the cytoplasm. CL (1-16:0, 2-18:1, 3-16:0, 4-16:1) phospholipase (3-position), mitochondrial membrane, encoded by CLD1 [YGR110W].
- CDP-diacylglycerol (1-16:0, 2-18:1) + phosphatidylglycerol (1-16:1, 2-16:1) => 2 H+ + CMP + cardiolipin (1-16:0, 2-18:1, 3-16:1, 4-16:1) in the cytoplasm. CL synthase (1-16:0, 2-18:1, 3-16:1, 4-16:1), mitochondrial membrane, encoded by CRD1 [YDL142C]. model.S(1588,1265) curated (PR #222)
- H2O + cardiolipin (1-16:0, 2-18:1, 3-16:1, 4-16:1) => H+ + palmitate + monolysocardiolipin (2-18:1, 3-16:1, 4-16:1) in the cytoplasm. CL (1-16:0, 2-18:1, 3-16:1, 4-16:1) phospholipase (1-position), mitochondrial membrane, encoded by CLD1 [YGR110W].
- CDP-diacylglycerol (1-16:0, 2-18:1) + phosphatidylglycerol (1-18:0, 2-16:1) => 2 H+ + CMP + cardiolipin (1-16:0, 2-18:1, 3-18:0, 4-16:1) in the cytoplasm. CL synthase (1-16:0, 2-18:1, 3-18:0, 4-16:1), mitochondrial membrane, encoded by CRD1 [YDL142C]. model.S(1588,1266) curated (PR #222)
- H2O + cardiolipin (1-16:0, 2-18:1, 3-18:0, 4-16:1) => H+ + palmitate + monolysocardiolipin (2-18:1, 3-18:0, 4-16:1) in the cytoplasm. CL (1-16:0, 2-18:1, 3-18:0, 4-16:1) phospholipase (1-position), mitochondrial membrane, encoded by CLD1 [YGR110W].
- H2O + cardiolipin (1-16:0, 2-18:1, 3-18:0, 4-16:1) => H+ + stearate + monolysocardiolipin (1-16:0, 2-18:1, 4-16:1) in the cytoplasm. CL (1-16:0, 2-18:1, 3-18:0, 4-16:1) phospholipase (3-position), mitochondrial membrane, encoded by CLD1 [YGR110W].
- CDP-diacylglycerol (1-16:0, 2-18:1) + phosphatidylglycerol (1-18:1, 2-16:1) => 2 H+ + CMP + cardiolipin (1-16:0, 2-18:1, 3-18:1, 4-16:1) in the cytoplasm. CL synthase (1-16:0, 2-18:1, 3-18:1, 4-16:1), mitochondrial membrane, encoded by CRD1 [YDL142C]. model.S(1588,1267) curated (PR #222)
- H2O + cardiolipin (1-16:0, 2-18:1, 3-18:1, 4-16:1) => H+ + palmitate + monolysocardiolipin (2-18:1, 3-18:1, 4-16:1) in the cytoplasm. CL (1-16:0, 2-18:1, 3-18:1, 4-16:1) phospholipase (1-position), mitochondrial membrane, encoded by CLD1 [YGR110W].
- CDP-diacylglycerol (1-16:0, 2-18:1) + phosphatidylglycerol (1-16:0, 2-18:1) => 2 H+ + CMP + cardiolipin (1-16:0, 2-18:1, 3-16:0, 4-18:1) in the cytoplasm. CL synthase (1-16:0, 2-18:1, 3-16:0, 4-18:1), mitochondrial membrane, encoded by CRD1 [YDL142C]. model.S(1588,1268) curated (PR #222)
- H2O + cardiolipin (1-16:0, 2-18:1, 3-16:0, 4-18:1) => H+ + palmitate + monolysocardiolipin (2-18:1, 3-16:0, 4-18:1) in the cytoplasm. CL (1-16:0, 2-18:1, 3-16:0, 4-18:1) phospholipase (1-position), mitochondrial membrane, encoded by CLD1 [YGR110W].
- H2O + cardiolipin (1-16:0, 2-18:1, 3-16:0, 4-18:1) => H+ + palmitate + monolysocardiolipin (1-16:0, 2-18:1, 4-18:1) in the cytoplasm. CL (1-16:0, 2-18:1, 3-16:0, 4-18:1) phospholipase (3-position), mitochondrial membrane, encoded by CLD1 [YGR110W].
- monolysocardiolipin (1-16:0, 2-18:1, 4-18:1) + phosphatidylcholine (1-16:0, 2-16:1) <=> cardiolipin (1-16:0, 2-18:1, 3-16:1, 4-18:1) + 1-acylglycerophosphocholine (16:0) in the cytoplasm. MLCL (1-16:0, 2-18:1, 4-18:1):PC (1-16:0, 2-16:1) acyltransferase, mitochondrial membrane, encoded by TAZ1 [YPR140W].
- H2O + cardiolipin (1-16:0, 2-18:1, 3-16:1, 4-18:1) => H+ + palmitate + monolysocardiolipin (2-18:1, 3-16:1, 4-18:1) in the cytoplasm. CL (1-16:0, 2-18:1, 3-16:1, 4-18:1) phospholipase (1-position), mitochondrial membrane, encoded by CLD1 [YGR110W].
- 1-acylglycerophosphocholine (16:0) + palmitoleoyl-CoA(4-) => phosphatidylcholine (1-16:0, 2-16:1) + CoA in the cytoplasm. lysoPC acyltransferase (1-16:0, 2-16:1), mitochondrial membrane, no gene assigned.
- 1-acylglycerophosphocholine (16:0) + oleoyl-CoA => phosphatidylcholine (1-16:0, 2-18:1) + CoA in the cytoplasm. lysoPC acyltransferase (1-16:0, 2-18:1), mitochondrial membrane, no gene assigned.
- CDP-diacylglycerol (1-16:1, 2-18:1) + phosphatidylglycerol (1-16:0, 2-16:1) => 2 H+ + CMP + cardiolipin (1-16:1, 2-18:1, 3-16:0, 4-16:1) in the cytoplasm. CL synthase (1-16:1, 2-18:1, 3-16:0, 4-16:1), mitochondrial membrane, encoded by CRD1 [YDL142C]. model.S(1588,1270) curated (PR #222)
- H2O + cardiolipin (1-16:1, 2-18:1, 3-16:0, 4-16:1) => H+ + palmitate + monolysocardiolipin (1-16:1, 2-18:1, 4-16:1) in the cytoplasm. CL (1-16:1, 2-18:1, 3-16:0, 4-16:1) phospholipase (3-position), mitochondrial membrane, encoded by CLD1 [YGR110W].
- CDP-diacylglycerol (1-16:1, 2-18:1) + phosphatidylglycerol (1-16:1, 2-16:1) => 2 H+ + CMP + cardiolipin (1-16:1, 2-18:1, 3-16:1, 4-16:1) in the cytoplasm. CL synthase (1-16:1, 2-18:1, 3-16:1, 4-16:1), mitochondrial membrane, encoded by CRD1 [YDL142C]. model.S(1588,1271) curated (PR #222)
- CDP-diacylglycerol (1-16:1, 2-18:1) + phosphatidylglycerol (1-18:0, 2-16:1) => 2 H+ + CMP + cardiolipin (1-16:1, 2-18:1, 3-18:0, 4-16:1) in the cytoplasm. CL synthase (1-16:1, 2-18:1, 3-18:0, 4-16:1), mitochondrial membrane, encoded by CRD1 [YDL142C]. model.S(1588,1272) curated (PR #222)
- H2O + cardiolipin (1-16:1, 2-18:1, 3-18:0, 4-16:1) => H+ + stearate + monolysocardiolipin (1-16:1, 2-18:1, 4-16:1) in the cytoplasm. CL (1-16:1, 2-18:1, 3-18:0, 4-16:1) phospholipase (3-position), mitochondrial membrane, encoded by CLD1 [YGR110W].
- CDP-diacylglycerol (1-16:1, 2-18:1) + phosphatidylglycerol (1-18:1, 2-16:1) => 2 H+ + CMP + cardiolipin (1-16:1, 2-18:1, 3-18:1, 4-16:1) in the cytoplasm. CL synthase (1-16:1, 2-18:1, 3-18:1, 4-16:1), mitochondrial membrane, encoded by CRD1 [YDL142C]. model.S(1588,1273) curated (PR #222)
- CDP-diacylglycerol (1-16:1, 2-18:1) + phosphatidylglycerol (1-16:0, 2-18:1) => 2 H+ + CMP + cardiolipin (1-16:1, 2-18:1, 3-16:0, 4-18:1) in the cytoplasm. CL synthase (1-16:1, 2-18:1, 3-16:0, 4-18:1), mitochondrial membrane, encoded by CRD1 [YDL142C]. model.S(1588,1274) curated (PR #222)
- H2O + cardiolipin (1-16:1, 2-18:1, 3-16:0, 4-18:1) => H+ + palmitate + monolysocardiolipin (1-16:1, 2-18:1, 4-18:1) in the cytoplasm. CL (1-16:1, 2-18:1, 3-16:0, 4-18:1) phospholipase (3-position), mitochondrial membrane, encoded by CLD1 [YGR110W].
- 1-acylglycerophosphocholine (16:1) + palmitoleoyl-CoA(4-) => phosphatidylcholine (1-16:1, 2-16:1) + CoA in the cytoplasm. lysoPC acyltransferase (1-16:1, 2-16:1), mitochondrial membrane, no gene assigned.
- 1-acylglycerophosphocholine (16:1) + oleoyl-CoA => phosphatidylcholine (1-16:1, 2-18:1) + CoA in the cytoplasm. lysoPC acyltransferase (1-16:1, 2-18:1), mitochondrial membrane, no gene assigned.
- 1-acylglycerophosphocholine (18:0) + palmitoleoyl-CoA(4-) => phosphatidylcholine (1-18:0, 2-16:1) + CoA in the cytoplasm. lysoPC acyltransferase (1-18:0, 2-16:1), mitochondrial membrane, no gene assigned.
- 1-acylglycerophosphocholine (18:0) + oleoyl-CoA => phosphatidylcholine (1-18:0, 2-18:1) + CoA in the cytoplasm. lysoPC acyltransferase (1-18:0, 2-18:1), mitochondrial membrane, no gene assigned.
- 1-acylglycerophosphocholine (18:1) + palmitoleoyl-CoA(4-) => phosphatidylcholine (1-18:1, 2-16:1) + CoA in the cytoplasm. lysoPC acyltransferase (1-18:1, 2-16:1), mitochondrial membrane, no gene assigned.
- 1-acylglycerophosphocholine (18:1) + oleoyl-CoA => phosphatidylcholine (1-18:1, 2-18:1) + CoA in the cytoplasm. lysoPC acyltransferase (1-18:1, 2-18:1), mitochondrial membrane, no gene assigned.
- phosphatidylcholine (1-16:0, 2-16:1) + H2O => H+ + 1-acylglycerophosphocholine (16:0) + palmitoleate in the cytoplasm. PC phospholipase B (1-16:0, 2-16:1), cell envelope, encoded by PLB1 [YMR008C].
- H2O + 1-acylglycerophosphocholine (16:0) => H+ + sn-glycero-3-phosphocholine + palmitate in the cytoplasm. LPC phospholipase B (16:0), cell envelope, encoded by PLB1 [YMR008C].
- H2O + phosphatidylcholine (1-16:1, 2-16:1) => H+ + palmitoleate + 1-acylglycerophosphocholine (16:1) in the cytoplasm. PC phospholipase B (1-16:1, 2-16:1), cell envelope, encoded by PLB1 [YMR008C].
- H2O + 1-acylglycerophosphocholine (16:1) => H+ + sn-glycero-3-phosphocholine + palmitoleate in the cytoplasm. LPC phospholipase B (16:1), cell envelope, encoded by PLB1 [YMR008C].
- H2O + phosphatidylcholine (1-18:0, 2-16:1) => H+ + palmitoleate + 1-acylglycerophosphocholine (18:0) in the cytoplasm. PC phospholipase B (1-18:0, 2-16:1), cell envelope, encoded by PLB1 [YMR008C].
- H2O + 1-acylglycerophosphocholine (18:0) => H+ + sn-glycero-3-phosphocholine + stearate in the cytoplasm. LPC phospholipase B (18:0), cell envelope, encoded by PLB1 [YMR008C].
- H2O + phosphatidylcholine (1-18:1, 2-16:1) => H+ + palmitoleate + 1-acylglycerophosphocholine (18:1) in the cytoplasm. PC phospholipase B (1-18:1, 2-16:1), cell envelope, encoded by PLB1 [YMR008C].
- H2O + 1-acylglycerophosphocholine (18:1) => H+ + sn-glycero-3-phosphocholine + oleate in the cytoplasm. LPC phospholipase B (18:1), cell envelope, encoded by PLB1 [YMR008C].
- H2O + phosphatidylcholine (1-16:0, 2-18:1) => H+ + 1-acylglycerophosphocholine (16:0) + oleate in the cytoplasm. PC phospholipase B (1-16:0, 2-18:1), cell envelope, encoded by PLB1 [YMR008C].
- H2O + phosphatidylcholine (1-16:1, 2-18:1) => H+ + 1-acylglycerophosphocholine (16:1) + oleate in the cytoplasm. PC phospholipase B (1-16:1, 2-18:1), cell envelope, encoded by PLB1 [YMR008C].
- H2O + phosphatidylcholine (1-18:0, 2-18:1) => H+ + 1-acylglycerophosphocholine (18:0) + oleate in the cytoplasm. PC phospholipase B (1-18:0, 2-18:1), cell envelope, encoded by PLB1 [YMR008C].
- H2O + phosphatidylcholine (1-18:1, 2-18:1) => H+ + 1-acylglycerophosphocholine (18:1) + oleate in the cytoplasm. PC phospholipase B (1-18:1, 2-18:1), cell envelope, encoded by PLB1 [YMR008C].
- H2O + phosphatidylethanolamine (1-16:0, 2-16:1) => H+ + palmitoleate + 1-acylglycerophosphoethanolamine (16:0) in the cytoplasm. PE phospholipase B (1-16:0, 2-16:1), cell envelope, encoded by PLB2 [YMR006C] or PLB1 [YMR008C].
- H2O + 1-acylglycerophosphoethanolamine (16:0) => H+ + palmitate + sn-glycero-3-phosphoethanolamine in the cytoplasm. LPE phospholipase B (16:0), cell envelope, encoded by PLB2 [YMR006C] or PLB1 [YMR008C].
- H2O + phosphatidylethanolamine (1-16:1, 2-16:1) => H+ + palmitoleate + 1-acylglycerophosphoethanolamine (16:1) in the cytoplasm. PE phospholipase B (1-16:1, 2-16:1), cell envelope, encoded by PLB2 [YMR006C] or PLB1 [YMR008C].
- H2O + 1-acylglycerophosphoethanolamine (16:1) => H+ + palmitoleate + sn-glycero-3-phosphoethanolamine in the cytoplasm. LPE phospholipase B (16:1), cell envelope, encoded by PLB2 [YMR006C] or PLB1 [YMR008C].
- H2O + phosphatidylethanolamine (1-18:0, 2-16:1) => H+ + palmitoleate + 1-acylglycerophosphoethanolamine (18:0) in the cytoplasm. PE phospholipase B (1-18:0, 2-16:1), cell envelope, encoded by PLB2 [YMR006C] or PLB1 [YMR008C].
- H2O + 1-acylglycerophosphoethanolamine (18:0) => H+ + stearate + sn-glycero-3-phosphoethanolamine in the cytoplasm. LPE phospholipase B (18:0), cell envelope, encoded by PLB2 [YMR006C] or PLB1 [YMR008C].
- H2O + phosphatidylethanolamine (1-18:1, 2-16:1) => H+ + palmitoleate + 1-acylglycerophosphoethanolamine (18:1) in the cytoplasm. PE phospholipase B (1-18:1, 2-16:1), cell envelope, encoded by PLB2 [YMR006C] or PLB1 [YMR008C].
- H2O + 1-acylglycerophosphoethanolamine (18:1) => H+ + oleate + sn-glycero-3-phosphoethanolamine in the cytoplasm. LPE phospholipase B (18:1), cell envelope, encoded by PLB2 [YMR006C] or PLB1 [YMR008C].
- H2O + phosphatidylethanolamine (1-16:0, 2-18:1) => H+ + oleate + 1-acylglycerophosphoethanolamine (16:0) in the cytoplasm. PE phospholipase B (1-16:0, 2-18:1), cell envelope, encoded by PLB2 [YMR006C] or PLB1 [YMR008C].
- H2O + phosphatidylethanolamine (1-16:1, 2-18:1) => H+ + oleate + 1-acylglycerophosphoethanolamine (16:1) in the cytoplasm. PE phospholipase B (1-16:1, 2-18:1), cell envelope, encoded by PLB2 [YMR006C] or PLB1 [YMR008C].
- H2O + phosphatidylethanolamine (1-18:0, 2-18:1) => H+ + oleate + 1-acylglycerophosphoethanolamine (18:0) in the cytoplasm. PE phospholipase B (1-18:0, 2-18:1), cell envelope, encoded by PLB2 [YMR006C] or PLB1 [YMR008C].
- H2O + phosphatidylethanolamine (1-18:1, 2-18:1) => H+ + oleate + 1-acylglycerophosphoethanolamine (18:1) in the cytoplasm. PE phospholipase B (1-18:1, 2-18:1), cell envelope, encoded by PLB2 [YMR006C] or PLB1 [YMR008C].
- 1-phosphatidyl-1D-myo-inositol (1-16:1, 2-16:1) + H2O => H+ + palmitoleate + 1-acylglycerophosphoinositol (16:1) in the cytoplasm. PI phospholipase B (1-16:1, 2-16:1), cell envelope, encoded by PLB3 [YOL011W].
- H2O + 1-acylglycerophosphoinositol (16:1) => 2 H+ + palmitoleate + 1-(sn-glycero-3-phospho)-1D-myo-inositol in the cytoplasm. LPI phospholipase B (16:1), cell envelope, encoded by PLB3 [YOL011W]. model.S(600,1753) curated (PR #222)
- H+ + phosphatidylcholine (1-16:0, 2-16:1) + H2O => choline + phosphatidate (1-16:0, 2-16:1) in the cytoplasm. PC phospholipase D (1-16:0, 2-16:1), cell envelope, encoded by SPO14 [YKR031C]. model.S(600,1778) curated (PR #222)
- H+ + H2O + phosphatidylcholine (1-16:1, 2-16:1) => choline + phosphatidate (1-16:1, 2-16:1) in the cytoplasm. PC phospholipase D (1-16:1, 2-16:1), cell envelope, encoded by SPO14 [YKR031C]. model.S(600,1779) curated (PR #222)
- H+ + H2O + phosphatidylcholine (1-18:0, 2-16:1) => choline + phosphatidate (1-18:0, 2-16:1) in the cytoplasm. PC phospholipase D (1-18:0, 2-16:1), cell envelope, encoded by SPO14 [YKR031C]. model.S(600,1780) curated (PR #222)
- H+ + H2O + phosphatidylcholine (1-18:1, 2-16:1) => choline + phosphatidate (1-18:1, 2-16:1) in the cytoplasm. PC phospholipase D (1-18:1, 2-16:1), cell envelope, encoded by SPO14 [YKR031C]. model.S(600,1781) curated (PR #222)
- H+ + H2O + phosphatidylcholine (1-16:0, 2-18:1) => choline + phosphatidate (1-16:0, 2-18:1) in the cytoplasm. PC phospholipase D (1-16:0, 2-18:1), cell envelope, encoded by SPO14 [YKR031C]. model.S(600,1782) curated (PR #222)
- H+ + H2O + phosphatidylcholine (1-16:1, 2-18:1) => choline + phosphatidate (1-16:1, 2-18:1) in the cytoplasm. PC phospholipase D (1-16:1, 2-18:1), cell envelope, encoded by SPO14 [YKR031C]. model.S(600,1783) curated (PR #222)
- H+ + H2O + phosphatidylcholine (1-18:0, 2-18:1) => choline + phosphatidate (1-18:0, 2-18:1) in the cytoplasm. PC phospholipase D (1-18:0, 2-18:1), cell envelope, encoded by SPO14 [YKR031C]. model.S(600,1784) curated (PR #222)
- H+ + H2O + phosphatidylcholine (1-18:1, 2-18:1) => choline + phosphatidate (1-18:1, 2-18:1) in the cytoplasm. PC phospholipase D (1-18:1, 2-18:1), cell envelope, encoded by SPO14 [YKR031C]. model.S(600,1785) curated (PR #222)
- CDP-diacylglycerol (1-16:1, 2-18:1) + glycerol 3-phosphate => CMP + 3-(3-sn-phosphatidyl)-sn-glycerol 1-phosphate (1-16:1, 2-18:1) in the cytoplasm. phosphatidylglycerolphosphate synthase (1-16:1, 2-18:1), mitochondrial membrane, encoded by PGS1 [YCL004W]. model.S(1588,1233) curated (PR #222)
- 3-(3-sn-phosphatidyl)-sn-glycerol 1-phosphate (1-16:1, 2-18:1) + H2O => 2 H+ + phosphate + phosphatidylglycerol (1-16:1, 2-18:1) in the cytoplasm. PGP phosphatase (1-16:1, 2-18:1), mitochondrial membrane, encoded by GEP4 [YHR100C]. model.S(1588,1239) curated (PR #222)
- CDP-diacylglycerol (1-16:0, 2-16:1) + phosphatidylglycerol (1-16:1, 2-18:1) => 2 H+ + CMP + cardiolipin (1-16:0, 2-16:1, 3-16:1, 4-18:1) in the cytoplasm. CL synthase (1-16:0, 2-16:1, 3-16:1, 4-18:1), mitochondrial membrane, encoded by CRD1 [YDL142C]. model.S(1588,1245) curated (PR #222)
- H2O + cardiolipin (1-16:0, 2-16:1, 3-16:1, 4-18:1) => H+ + palmitate + monolysocardiolipin (2-16:1, 3-16:1, 4-18:1) in the cytoplasm. CL (1-16:0, 2-16:1, 3-16:1, 4-18:1) phospholipase (1-position), mitochondrial membrane, encoded by CLD1 [YGR110W].
- CDP-diacylglycerol (1-16:1, 2-16:1) + phosphatidylglycerol (1-16:1, 2-18:1) => 2 H+ + CMP + cardiolipin (1-16:1, 2-16:1, 3-16:1, 4-18:1) in the cytoplasm. CL synthase (1-16:1, 2-16:1, 3-16:1, 4-18:1), mitochondrial membrane, encoded by CRD1 [YDL142C]. model.S(1588,1251) curated (PR #222)
- CDP-diacylglycerol (1-18:1, 2-16:1) + phosphatidylglycerol (1-16:1, 2-18:1) => 2 H+ + CMP + cardiolipin (1-18:1, 2-16:1, 3-16:1, 4-18:1) in the cytoplasm. CL synthase (1-18:1, 2-16:1, 3-16:1, 4-18:1), mitochondrial membrane, encoded by CRD1 [YDL142C]. model.S(1588,1263) curated (PR #222)
- CDP-diacylglycerol (1-16:0, 2-18:1) + phosphatidylglycerol (1-16:1, 2-18:1) => 2 H+ + CMP + cardiolipin (1-16:0, 2-18:1, 3-16:1, 4-18:1) in the cytoplasm. CL synthase (1-16:0, 2-18:1, 3-16:1, 4-18:1), mitochondrial membrane, encoded by CRD1 [YDL142C]. model.S(1588,1269) curated (PR #222)
- CDP-diacylglycerol (1-16:1, 2-18:1) + phosphatidylglycerol (1-16:1, 2-18:1) => 2 H+ + CMP + cardiolipin (1-16:1, 2-18:1, 3-16:1, 4-18:1) in the cytoplasm. CL synthase (1-16:1, 2-18:1, 3-16:1, 4-18:1), mitochondrial membrane, encoded by CRD1 [YDL142C]. model.S(1588,1275) curated (PR #222)
- H2O + phosphatidylglycerol (1-16:1, 2-18:1) => 2 H+ + glycerol 3-phosphate + diglyceride (1-16:1, 2-18:1) in the cytoplasm. PG phospholipase C (1-16:1, 2-18:1), mitochondrial membrane, encoded by PGC1 [YPL206C]. model.S(1588,1777) curated (PR #222)